One subsystem of GCA_000012845.1 (dienerlab/2026_strain_course), a genome-scale metabolic model of an organism or community that the file does not name: 7 reactions and 2 genes.

reaction | equation | compartment | EC | gene rule | PMID
pyruvate:pyruvate acetaldehydetransferase (decarboxylating) | 2 Pyruvate + H+ -> CO2 + ALCTT | cytosol | 2.2.1.6 | CP000140_1_1002 or CP000140_1_2102 | -
2-Acetolactate pyruvate-lyase (carboxylating) | ALCTT + TPP <-> Pyruvate + 2-Hydroxyethyl-ThPP | cytosol | 2.2.1.6 | CP000140_1_1002 or CP000140_1_2102 | -
pyruvate:thiamin diphosphate acetaldehydetransferase (decarboxylating) | Pyruvate + H+ + TPP -> CO2 + 2-Hydroxyethyl-ThPP | cytosol | 2.2.1.6 | CP000140_1_1002 or CP000140_1_2102 | -
(S)-2-Aceto-2-hydroxybutanoate pyruvate-lyase (carboxylating) | 2-Hydroxyethyl-ThPP + 2-Oxobutyrate <-> TPP + 2-Aceto-2-hydroxybutanoate | cytosol | 2.2.1.6 | CP000140_1_1002 or CP000140_1_2102 | -
(S)-2-Acetolactate pyruvate-lyase (carboxylating) | TPP + (2S)-2-hydroxy-2-methyl-3-oxobutanoate <-> Pyruvate + 2-Hydroxyethyl-ThPP | cytosol | 2.2.1.6 | CP000140_1_1002 or CP000140_1_2102 | -
pyruvate:2-oxobutanoate acetaldehydetransferase (decarboxylating) | Pyruvate + H+ + 2-Oxobutyrate -> CO2 + 2-Aceto-2-hydroxybutanoate | cytosol | 2.2.1.6 | CP000140_1_1002 or CP000140_1_2102 | -
pyruvate:pyruvate acetaldehydetransferase (decarboxylating) | 2 Pyruvate + H+ -> CO2 + (2S)-2-hydroxy-2-methyl-3-oxobutanoate | cytosol | 2.2.1.6 | CP000140_1_1002 or CP000140_1_2102 | -

Subsystem: pyruvate fermentation to (S)-acetoin